Butanoate metabolism in Escherichia coli SCI 07
Subsystem of AGORA2 Escherichia coli SCI 07, a genome-scale metabolic model of Escherichia coli SCI 07, version 2.01. It holds 8 reactions and 9 genes.

1. (S)-3-Hydroxybutanoyl-coa[c] 3-epimerase, EC 5.1.2.3
   (S)-3-hydroxybutanoyl-CoA(4-) <=> (R)-3-hydroxybutanoyl-CoA(4-)  (cytosol)
   Genes: OQA_RS12010 or OQA_RS04395

2. Acetyl-CoA:acetoacetyl-CoA transferase, reversible, EC 2.8.3.8
   Acetoacetyl-CoA + Acetate <=> Acetoacetate + Acetyl-CoA  (cytosol)
   Genes: (OQA_RS12590 or OQA_RS15410) and (OQA_RS15410 or OQA_RS12585)

3. (R)-3-Hydroxybutanoate:NAD+ oxidoreductase, EC 1.1.1.30
   (R)-3-hydroxybutyrate + NAD+ <=> Acetoacetate + H+ + NADH  (cytosol)
   Genes: OQA_RS10175

4. Acetyl-CoA:butyrate-CoA transferase, reversible, EC 2.8.3.8
   Acetate + Butanoyl-CoA <=> Acetyl-CoA + Butyrate  (cytosol)
   Genes: (OQA_RS12590 or OQA_RS15410) and (OQA_RS15410 or OQA_RS12585)

5. glutaryl-CoA dehydrogenase, EC 1.3.8.6
   FAD + glutaryl-CoA(5-) + H+ => crotonoyl-CoA(4-) + CO2 + FADH2  (cytosol)

6. acyl-CoA dehydrogenase (butanoyl-CoA), EC 1.3.8.1
   crotonoyl-CoA(4-) + H+ + NADH <=> Butanoyl-CoA + NAD+  (cytosol)
   Genes: OQA_RS21820

7. succinate-semialdehyde dehydrogenase (NAD), reversible, EC 1.2.1.16, 1.2.1.24
   H2O + NAD+ + Succinic semialdehyde <=> 2 H+ + NADH + Succinate  (cytosol)
   Genes: OQA_RS16070

8. succinate-semialdehyde dehydrogenase (NADP), reversible, EC 1.2.1.16
   H2O + NADP+ + Succinic semialdehyde <=> 2 H+ + NADPH + Succinate  (cytosol)
   Genes: OQA_RS10565

Genes: OQA_RS12010, OQA_RS04395, OQA_RS12590, OQA_RS15410, OQA_RS12585, OQA_RS21820, OQA_RS10175, OQA_RS16070, OQA_RS10565